One subsystem of Clostridioides_4 (cgj-tang/MAMBO_MCMC_run), a genome-scale metabolic model of Clostridioides difficile BI1: 3 reactions and 1 gene.
The model file names no subsystems; reactions are grouped by the subsystem or pathway that their identifiers have in BiGG, VMH, KEGG or MetaCyc, so a group may be only a fragment of its pathway.

- 2 O2 + H+ + Isocorypalmine ⇌ 2 H2O2 + Columbamine in the cytosol_0. (S)-Tetrahydrocolumbamine:oxigen oxidoreductase (EC 1.3.3.8), encoded by fig|699034.5.peg.2073.
- 2 O2 + H+ + Tetrahydropalmatine ⇌ 2 H2O2 + Palmatine in the cytosol_0. tetrahydropalmatine:oxygen oxidoreductase (EC 1.3.3.8), encoded by fig|699034.5.peg.2073.
- 2 O2 + H+ + (S)-Canadine ⇌ 2 H2O2 + Berberine in the cytosol_0. (S)-Tetrahydroberberine:oxigen oxidoreductase (EC 1.3.3.8), encoded by fig|699034.5.peg.2073.

Subsystem: Isoquinoline alkaloid biosynthesis